A KEGG organism pathway
Organism: Salmonella enterica subsp. enterica serovar Bareilly (Prokaryotes > Bacteria > Enterobacteria > Salmonella)
The steps and any description are KEGG's general ones. This genome's genes are matched to them by orthology.

[Reaction sequence 1]
1. Malonyl-[acyl-carrier protein] => Malonyl-[acp] methyl ester. S-Adenosyl-L-methionine + Malonyl-[acyl-carrier protein] <=> S-Adenosyl-L-homocysteine + Malonyl-[acp] methyl ester (R09543, EC 2.1.1.197). Catalysed by malonyl-CoA O-methyltransferase: SEEB0189_015370.
2. Malonyl-[acp] methyl ester => 3-Ketoglutaryl-[acp] methyl ester. Malonyl-[acp] methyl ester + Malonyl-[acyl-carrier protein] <=> 3-Ketoglutaryl-[acp] methyl ester + CO2 + Acyl-carrier protein (R10115, EC 2.3.1.179, 2.3.1.41). Catalysed by 3-oxoacyl-[acyl-carrier-protein] synthase I: SEEB0189_007680; 3-oxoacyl-[acyl-carrier-protein] synthase II: SEEB0189_013585.
3. 3-Ketoglutaryl-[acp] methyl ester => 3-Hydroxyglutaryl-[acp] methyl ester. 3-Ketoglutaryl-[acp] methyl ester + NADPH + H+ <=> 3-Hydroxyglutaryl-[acp] methyl ester + NADP+ (R10116, EC 1.1.1.100). Catalysed by 3-oxoacyl-[acyl-carrier protein] reductase: fabG (SEEB0189_013595).
4. 3-Hydroxyglutaryl-[acp] methyl ester => Enoylglutaryl-[acp] methyl ester. 3-Hydroxyglutaryl-[acp] methyl ester <=> Enoylglutaryl-[acp] methyl ester + H2O (R10117, EC 4.2.1.59). Catalysed by 3-hydroxyacyl-[acyl-carrier-protein] dehydratase: SEEB0189_018170.
5. Enoylglutaryl-[acp] methyl ester => Glutaryl-[acp] methyl ester. Enoylglutaryl-[acp] methyl ester + NADPH + H+ <=> Glutaryl-[acp] methyl ester + NADP+ (R10118, EC 1.3.1.10). Catalysed by enoyl-[acyl-carrier protein] reductase I: SEEB0189_011010.
6. Glutaryl-[acp] methyl ester => 3-Ketopimeloyl-[acp] methyl ester. Glutaryl-[acp] methyl ester + Malonyl-[acyl-carrier protein] <=> 3-Ketopimeloyl-[acp] methyl ester + CO2 + Acyl-carrier protein (R10119, EC 2.3.1.179, 2.3.1.41). Catalysed by 3-oxoacyl-[acyl-carrier-protein] synthase I: SEEB0189_007680; 3-oxoacyl-[acyl-carrier-protein] synthase II: SEEB0189_013585.
7. 3-Ketopimeloyl-[acp] methyl ester => 3-Hydroxypimeloyl-[acp] methyl ester. 3-Ketopimeloyl-[acp] methyl ester + NADPH + H+ <=> 3-Hydroxypimeloyl-[acp] methyl ester + NADP+ (R10120, EC 1.1.1.100). Catalysed by 3-oxoacyl-[acyl-carrier protein] reductase: fabG.
8. 3-Hydroxypimeloyl-[acp] methyl ester => Enoylpimeloyl-[acp] methyl ester. 3-Hydroxypimeloyl-[acp] methyl ester <=> Enoylpimeloyl-[acp] methyl ester + H2O (R10121, EC 4.2.1.59). Catalysed by 3-hydroxyacyl-[acyl-carrier-protein] dehydratase: SEEB0189_018170.
9. Enoylpimeloyl-[acp] methyl ester => Pimeloyl-[acyl-carrier protein] methyl ester. Enoylpimeloyl-[acp] methyl ester + NADPH + H+ <=> Pimeloyl-[acyl-carrier protein] methyl ester + NADP+ (R10122, EC 1.3.1.10). Catalysed by enoyl-[acyl-carrier protein] reductase I: SEEB0189_011010.
10. Pimeloyl-[acyl-carrier protein] methyl ester => Pimeloyl-[acyl-carrier protein]. Pimeloyl-[acyl-carrier protein] methyl ester + H2O <=> Pimeloyl-[acyl-carrier protein] + Methanol (R09725, EC 3.1.1.85). Catalysed by pimeloyl-[acyl-carrier protein] methyl ester esterase: SEEB0189_002325.

[Reaction sequence 2]
1. Pimeloyl-[acyl-carrier protein] => 8-Amino-7-oxononanoate. Pimeloyl-[acyl-carrier protein] + L-Alanine <=> 8-Amino-7-oxononanoate + Acyl-carrier protein + CO2 (R10124, EC 2.3.1.47). Catalysed by 8-amino-7-oxononanoate synthase: SEEB0189_015375.
2. New starting compound: Pimeloyl-CoA => 8-Amino-7-oxononanoate. Pimeloyl-CoA + L-Alanine <=> 8-Amino-7-oxononanoate + CoA + CO2 (R03210, EC 2.3.1.47). Catalysed by 8-amino-7-oxononanoate synthase: SEEB0189_015375.
3. 8-Amino-7-oxononanoate => 7,8-Diaminononanoate. S-Adenosyl-L-methionine + 8-Amino-7-oxononanoate <=> S-Adenosyl-4-methylthio-2-oxobutanoate + 7,8-Diaminononanoate (R03231, EC 2.6.1.62). Catalysed by adenosylmethionine---8-amino-7-oxononanoate aminotransferase: SEEB0189_015385.
4. 7,8-Diaminononanoate => Dethiobiotin. ATP + 7,8-Diaminononanoate + CO2 <=> ADP + Orthophosphate + Dethiobiotin (R03182, EC 6.3.3.3). Catalysed by dethiobiotin synthetase: SEEB0189_012080, bioD (SEEB0189_015365).
5. Dethiobiotin => Biotin. Dethiobiotin + Sulfur donor + 2 S-Adenosyl-L-methionine + 2 e- + 2 H+ <=> Biotin + 2 L-Methionine + 2 5'-Deoxyadenosine (R01078, EC 2.8.1.6). Catalysed by biotin synthase: SEEB0189_015380.

[Further reactions]
  8-Amino-7-(carboxyamino)nonanoate => Dethiobiotin. 8-Amino-7-(carboxyamino)nonanoate + ATP <=> Dethiobiotin + ADP + Orthophosphate (R12934, EC 6.3.3.3). Catalysed by dethiobiotin synthetase: SEEB0189_012080, bioD.
  Biotin => Biotinyl-5'-AMP. ATP + Biotin <=> Diphosphate + Biotinyl-5'-AMP (R01074, EC 6.3.4.15). Catalysed by BirA family transcriptional regulator, biotin operon repressor / biotin---[acetyl-CoA-carboxylase] ligase: SEEB0189_021655.
  Biotinyl-5'-AMP => Holo-[carboxylase]. Biotinyl-5'-AMP + Apo-[carboxylase] <=> AMP + Holo-[carboxylase] (R05145, EC 6.3.4.15). Catalysed by BirA family transcriptional regulator, biotin operon repressor / biotin---[acetyl-CoA-carboxylase] ligase: SEEB0189_021655.
  Biotin sulfoxide => Biotin. Biotin sulfoxide + NADPH + H+ <=> Biotin + NADP+ + H2O (R10127, EC 1.-.-.-). Catalysed by biotin/methionine sulfoxide reductase: bisC (SEEB0189_001660).

This pathway is Biotin metabolism - Salmonella enterica subsp. enterica serovar Bareilly.
KEGG pathway seeb00780
Class: Metabolism > Metabolism of cofactors and vitamins

[Modules complete in this genome]
  Biotin biosynthesis, pimeloyl-ACP/CoA => biotin (M00123)
  Pimeloyl-ACP biosynthesis, BioC-BioH pathway, malonyl-ACP => pimeloyl-ACP (M00572)
